Arginine and proline metabolism in Novosphingobium sp. MBES04
Subsystem of 1206458.0 (lanl/friendlyNets), a genome-scale metabolic model of Novosphingobium sp. MBES04. It holds 31 reactions and 57 genes.
The model file names no subsystems; reactions are grouped by the subsystem or pathway that their identifiers have in BiGG, VMH, KEGG or MetaCyc, so a group may be only a fragment of its pathway.

- 2,5-Dioxopentanoate + NH3 => 1-Pyrroline-4-hydroxy-2-carboxylate + H2O + H+ in the cytosol. 1-Pyrroline-4-hydroxy-2-carboxylate aminohydrolase (decyclizing) (EC 3.5.4.22), encoded by GAM05220.1.
- N-Methylhydantoin + 2 H2O + ATP => N-Carbamoylsarcosine + ADP + Phosphate + 2 H+ in the cytosol. N-Methylimidazolidine-2,4-dione amidohydrolase (ATP-hydrolysing) (EC 3.5.2.14), encoded by GAM04265.1 or GAM04266.1 or GAM07696.1 or GAM06733.1 or GAM06628.1 or GAM07695.1 or GAM06627.1 or GAM04267.1 or GAM07729.1.
- 2-Oxoglutarate + N-Acetylornithine <=> 2-Acetamido-5-oxopentanoate + L-Glutamate in the cytosol. N2-Acetyl-L-ornithine:2-oxoglutarate aminotransferase (EC 2.6.1.11), encoded by GAM03948.1.
- ATP + L-Glutamate => L-Glutamyl 5-phosphate + ADP in the cytosol. ATP:L-glutamate 5-phosphotransferase (EC 2.7.2.11), encoded by GAM03206.1.
- NADPH + H+ + L-Glutamyl 5-phosphate => L-Glutamate5-semialdehyde + NADP + Phosphate in the cytosol. L-glutamate-5-semialdehyde:NADP+ 5-oxidoreductase (phosphorylating) (EC 1.2.1.41), encoded by GAM04642.1.
- H2O + NAD + L-Glutamate5-semialdehyde => NADH + L-Glutamate + 2 H+ in the cytosol. L-Glutamate 5-semialdehyde:NAD+ oxidoreductase (EC 1.2.1.88, 1.5.1.12), encoded by GAM05937.1.
- Acetyl-CoA + L-Glutamate => N-Acetyl-L-glutamate + CoA + H+ in the cytosol. Acetyl-CoA:L-glutamate N-acetyltransferase (EC 2.3.1.1), encoded by GAM06212.1 or GAM05378.1 or GAM04855.1 or GAM05792.1 or GAM03855.1 or GAM04394.1.
- N-Acetylornithine + L-Glutamate <=> Ornithine + N-Acetyl-L-glutamate in the cytosol. N2-Acetyl-L-ornithine:L-glutamate N-acetyltransferase (EC 2.3.1.35), encoded by GAM06212.1.
- Ornithine + H+ => Putrescine + CO2 in the cytosol. L-ornithine carboxy-lyase (putrescine-forming) (EC 4.1.1.17), encoded by GAM06162.1.
- NADPH + H+ + Putrescine + L-Aspartate4-semialdehyde <=> H2O + NADP + (2S)-2-amino-5-[(3-aminopropyl)amino]pentanoate in the cytosol. carboxyspermidine:NADP+ oxidoreductase (EC 1.5.1.-, 1.5.1.43), encoded by GAM06159.1.
- (2S)-2-amino-5-[(3-aminopropyl)amino]pentanoate + H+ => CO2 + Spermidine in the cytosol. carboxyspermidine carboxy-lyase (spermidine-forming) (EC 4.1.1.-, 4.1.1.96), encoded by GAM06161.1.
- Ornithine => NH3 + L-Proline in the cytosol. L-ornithine ammonia-lyase (cyclizing; L-proline-forming) (EC 4.3.1.12), encoded by GAM05017.1.
- FAD + L-Proline <=> 1-Pyrroline-5-carboxylate + FADH2 in the cytosol. Proline dehydrogenase (EC 1.5.99.8), encoded by GAM05937.1.
- NADP + L-Proline <=> NADPH + 2 H+ + 1-Pyrroline-5-carboxylate in the cytosol. L-Proline:NADP+ 5-oxidoreductase (EC 1.5.1.2), encoded by GAM03211.1.
- NAD + L-Proline <=> NADH + 2 H+ + 1-Pyrroline-5-carboxylate in the cytosol. L-Proline:NAD+ 5-oxidoreductase (EC 1.5.1.2), encoded by GAM03211.1.
- O2 + 2-Oxoglutarate + L-Proline => CO2 + Succinate + trans-4-Hydroxy-L-proline in the cytosol. L-Proline,2-oxoglutarate:oxygen oxidoreductase (4-hydroxylating) (EC 1.14.11.2, 1.14.11.57), encoded by GAM06504.1 or GAM07103.1.
- trans-4-Hydroxy-L-proline <=> cis-4-Hydroxy-D-proline in the cytosol. trans-4-Hydroxy-L-proline 2-epimerase (EC 5.1.1.8), encoded by GAM05221.1 or GAM05222.1.
- H2O + N-Acetylornithine <=> Acetate + Ornithine in the cytosol. N2-Acetyl-L-ornithine amidohydrolase (EC 3.5.1.14, 3.5.1.16), encoded by GAM07168.1 or GAM04999.1 or GAM03279.1.
- N-Acetyl-L-citrulline + H2O <=> Acetate + Citrulline in the cytosol. N-acetyl-L-citrulline amidohydrolase (EC 3.5.1.16), encoded by GAM07168.1 or GAM04999.1 or GAM03279.1.
- Ornithine + Carbamoylphosphate => Phosphate + H+ + Citrulline in the cytosol. Carbamoyl-phosphate:L-ornithine carbamoyltransferase (EC 2.1.3.3), encoded by GAM03947.1.
- ATP + N-Acetyl-L-glutamate <=> n-acetylglutamyl-phosphate + ADP in the cytosol. ATP:N-acetyl-L-glutamate 5-phosphotransferase (EC 2.7.2.8), encoded by GAM03837.1 or GAM03763.1.
- NADPH + H+ + n-acetylglutamyl-phosphate => NADP + Phosphate + 2-Acetamido-5-oxopentanoate in the cytosol. N-acetyl-L-glutamate-5-semialdehyde:NADP+ 5-oxidoreductase (phosphrylating) (EC 1.2.1.38), encoded by GAM04928.1.
- L-Glutamate5-semialdehyde => H2O + H+ + 1-Pyrroline-5-carboxylate in the cytosol. L-glutamate 5-semialdehyde dehydratase (spontaneous), no gene assigned.
- L-Arginine + Succinyl-CoA => N2-Succinyl-L-arginine + CoA + H+ in the cytosol. succinyl-CoA:L-arginine N2-succinyltransferase (EC 2.3.1.109), encoded by GAM03280.1.
- 2 H2O + 2 H+ + N2-Succinyl-L-arginine => N2-Succinyl-L-ornithine + CO2 + 2 NH3 in the cytosol. N2-succinyl-L-arginine iminohydrolase (decarboxylating) (EC 2.6.1.69, 3.5.3.23), encoded by GAM03281.1.
- N-Succinyl-L-glutamate 5-semialdehyde + H2O + NAD => N-Succinyl-L-glutamate + NADH + 2 H+ in the cytosol. N-succinyl-L-glutamate 5-semialdehyde:NAD+ oxidoreductase (EC 1.2.1.-, 1.2.1.71), encoded by GAM04866.1 or GAM05276.1.
- 4-Aminobutanal + H2O + NADP => GABA + NADPH + 2 H+ in the cytosol. 4-Aminobutyraldehyde:NAD+ oxidoreductase (EC 1.2.1.3), encoded by GAM04221.1 or GAM06728.1 or GAM04346.1 or GAM05245.1 or GAM04481.1 or GAM04326.1 or GAM06785.1 or GAM04494.1 or GAM05246.1 or GAM06734.1 or GAM05533.1 or GAM05497.1 or GAM04943.1 or GAM06729.1.
- H2O + NAD + 4-Aminobutanal => NADH + 2 H+ + GABA in the cytosol. 4-aminobutanal:NAD+ 1-oxidoreductase (EC 1.2.1.-, 1.2.1.19, 1.2.1.3), encoded by GAM04221.1 or GAM06728.1 or GAM04346.1 or GAM05245.1 or GAM04481.1 or GAM04326.1 or GAM06785.1 or GAM04494.1 or GAM05246.1 or GAM06734.1 or GAM05533.1 or GAM05497.1 or GAM04943.1 or GAM06729.1.
- Allophanate + H2O + 3 H+ => 2 CO2 + 2 NH3 in the cytosol. Urea-1-carboxylate amidohydrolase (EC 3.5.1.54), encoded by GAM05133.1.
- Agmatine + H2O => NH3 + N-Carbamoylputrescine in the cytosol. Agmatine iminohydrolase (EC 3.5.3.12), encoded by GAM04399.1.
- N-Carbamoylputrescine + H2O + 2 H+ => CO2 + NH3 + Putrescine in the cytosol. N-Carbamoylputrescine amidohydrolase (EC 3.5.1.53), encoded by GAM06046.1.